GCF_964251955.1 (pascalaldo/bigg_models_data): Nucleotide Metabolism
Organism: an organism or community that the file does not name
42 reactions and 13 genes.
The model file names no subsystems; reactions are grouped by the subsystem or pathway that their identifiers have in BiGG, VMH, KEGG or MetaCyc, so a group may be only a fragment of its pathway.

reaction | equation | compartment | EC | gene rule | PMID
Adenylate kinase (Inorganic triphosphate) | AMP + Inorganic triphosphate <=> ADP + Diphosphate | cytosol | 2.7.4.3 | CLOINNGCF_964251955_10125 | -
Adenylate kinase (Inorganic triphosphate) | AMP + Inorganic triphosphate <=> ADP + Diphosphate | cytosol | - | CLOINNGCF_964251955_10125 | -
NCAIR synthetase and NCAIR mutase | 5-amino-1-(5-phospho-D-ribosyl)imidazole + ATP + Bicarbonate => 5-amino-1-(5-phospho-D-ribosyl)imidazole-4-carboxylate + ADP + H+ + Phosphate | cytosol | - | CLOINNGCF_964251955_04155 | -
DTTP cytidine 5'-phosphotransferase | Cytidine + DTTP <=> CMP + DTDP + H+ | cytosol | - | CLOINNGCF_964251955_12885 | -
NAD kinase dTTP | DTTP + NAD+ <=> DTDP + NADP+ + H+ | cytosol | - | CLOINNGCF_964251955_03930 | -
CMP deaminase | CMP + H2O + H+ => Ammonium + UMP | cytosol | 3.5.4.12 | CLOINNGCF_964251955_04755 | -
CTP synthase  NH3 | ATP + Ammonium + UTP => ADP + CTP + 2 H+ + Phosphate | cytosol | 6.3.4.2 | CLOINNGCF_964251955_00285 | -
Cytidine kinase (ATP) | ATP + Cytidine => ADP + CMP + H+ | cytosol | - | CLOINNGCF_964251955_12885 | -
Cytidine kinase (GTP) | Cytidine + GTP => CMP + GDP + H+ | cytosol | - | CLOINNGCF_964251955_12885 | -
Cytidylate kinase (dCMP,dGTP) | Cytidine + DGTP <=> CMP + DGDP + H+ | cytosol | - | CLOINNGCF_964251955_12885 | -
DATP cytidine 5'-phosphotransferase | Cytidine + DATP => CMP + DADP + H+ | cytosol | - | CLOINNGCF_964251955_12885 | -
DATP uridine 5'-phosphotransferase | DATP + Uridine => DADP + UMP + H+ | cytosol | - | CLOINNGCF_964251955_12885 | -
DCTP cytidine 5'-phosphotransferase | Cytidine + DCTP => CMP + DCDP + H+ | cytosol | - | CLOINNGCF_964251955_12885 | -
DGTP uridine 5'-phosphotransferase | DGTP + Uridine => DGDP + UMP + H+ | cytosol | - | CLOINNGCF_964251955_12885 | -
Dihydoorotic acid dehydrogenase NAD | (S)-Dihydroorotate + NAD+ => H+ + NADH + Orotate | cytosol | - | CLOINNGCF_964251955_08895 and CLOINNGCF_964251955_08900 | -
Deoxyribokinase | ATP + Deoxyribose => 2-Deoxy-D-ribose 5-phosphate + ADP + H+ | cytosol | - | CLOINNGCF_964251955_03415 | -
DTTP uridine 5'-phosphotransferase | DTTP + Uridine => DTDP + UMP + H+ | cytosol | - | CLOINNGCF_964251955_12885 | -
DUTP cytidine 5'-phosphotransferase | Cytidine + DUTP => CMP + DUDP + H+ | cytosol | - | CLOINNGCF_964251955_12885 | -
Deoxyuridine phosphorylase | Deoxyuridine + Phosphate <=> 2-Deoxy-D-ribose 1-phosphate + Uracil | cytosol | - | CLOINNGCF_964251955_00620 or CLOINNGCF_964251955_18995 | -
Purine-nucleoside phosphorylase (Deoxyadenosine) | Deoxyadenosine + Phosphate <=> 2-Deoxy-D-ribose 1-phosphate + Adenine | cytosol | - | CLOINNGCF_964251955_18995 | -
Purine-nucleoside phosphorylase (Deoxyguanosine) | Deoxyguanosine + Phosphate <=> 2-Deoxy-D-ribose 1-phosphate + Guanine | cytosol | - | CLOINNGCF_964251955_18995 | -
Purine-nucleoside phosphorylase (Deoxyinosine) | Deoxyinosine + Phosphate <=> 2-Deoxy-D-ribose 1-phosphate + Hypoxanthine | cytosol | - | CLOINNGCF_964251955_18995 | -
Purine-nucleoside phosphorylase (Inosine) | Inosine + Phosphate <=> Hypoxanthine + Alpha-D-Ribose 1-phosphate | cytosol | - | CLOINNGCF_964251955_18995 | -
Purine-nucleoside phosphorylase (Adenosine) | Adenosine + Phosphate <=> Adenine + Alpha-D-Ribose 1-phosphate | cytosol | - | CLOINNGCF_964251955_18995 | -
Purine-nucleoside phosphorylase (Xanthosine) | Phosphate + Xanthosine <=> Alpha-D-Ribose 1-phosphate + Xanthine | cytosol | - | CLOINNGCF_964251955_18995 | -
Pyrimidine-nucleoside phosphorylase (cytosine) | Cytidine + Phosphate <=> Cytosine + Alpha-D-Ribose 1-phosphate | cytosol | - | CLOINNGCF_964251955_00620 | -
DUTP uridine 5'-phosphotransferase | DUTP + Uridine => DUDP + UMP + H+ | cytosol | - | CLOINNGCF_964251955_12885 | -
Nucleoside triphosphate pyrophosphorylase (ditp) | DITP(4-) + H2O => DIMP C10H12N4O7P + Diphosphate + H+ | cytosol | - | CLOINNGCF_964251955_11570 | -
Nucleoside triphosphate pyrophosphorylase (xtp) | H2O + XTP => Diphosphate + Xanthosine 5'-phosphate + H+ | cytosol | - | CLOINNGCF_964251955_11570 | -
Nucleoside triphosphate pyrophosphorylase (dgtp) | DGTP + H2O => DGMP + Diphosphate + H+ | cytosol | - | CLOINNGCF_964251955_11570 | -
Nucleoside triphosphate pyrophosphorylase (gtp) | GTP + H2O => GMP + Diphosphate + H+ | cytosol | - | CLOINNGCF_964251955_11570 | -
Nucleoside triphosphate pyrophosphorylase (utp) | H2O + UTP => Diphosphate + UMP + H+ | cytosol | - | CLOINNGCF_964251955_11570 | -
Nucleoside triphosphate pyrophosphorylase (itp) | H2O + ITP => IMP + Diphosphate + H+ | cytosol | - | CLOINNGCF_964251955_11570 | -
Purine-nucleoside phosphorylase (Guanosine) | Guanosine + Phosphate => Guanine + Alpha-D-Ribose 1-phosphate | cytosol | - | CLOINNGCF_964251955_18995 | -
Pyrimidine-nucleoside phosphorylase (uracil) | Phosphate + Uridine => Alpha-D-Ribose 1-phosphate + Uracil | cytosol | - | CLOINNGCF_964251955_00620 | -
UTP cytidine 5'-phosphotransferase | Cytidine + UTP => CMP + UDP + H+ | cytosol | - | CLOINNGCF_964251955_12885 | -
DCTP uridine 5'-phosphotransferase | DCTP + Uridine => DCDP + UMP + H+ | cytosol | - | CLOINNGCF_964251955_12885 | -
UTP uridine 5'-phosphotransferase | Uridine + UTP => UDP + UMP + H+ | cytosol | - | CLOINNGCF_964251955_12885 | -
Uridine kinase (ATP:Uridine) | ATP + Uridine => ADP + UMP + H+ | cytosol | - | CLOINNGCF_964251955_12885 | -
Uridine kinase (GTP:Uridine) | GTP + Uridine => GDP + UMP + H+ | cytosol | - | CLOINNGCF_964251955_12885 | -
Uridine kinase (ITP:Uridine) | ITP + Uridine => IDP + UMP + H+ | cytosol | - | CLOINNGCF_964251955_12885 | -
ITP cytidine 5'-phosphotransferase | Cytidine + ITP => CMP + IDP + H+ | cytosol | - | CLOINNGCF_964251955_00195 | -

Genes: CLOINNGCF_964251955_10125, CLOINNGCF_964251955_04155, CLOINNGCF_964251955_12885, CLOINNGCF_964251955_04755, CLOINNGCF_964251955_00285, CLOINNGCF_964251955_08895, CLOINNGCF_964251955_08900, CLOINNGCF_964251955_03415, CLOINNGCF_964251955_00620, CLOINNGCF_964251955_18995, CLOINNGCF_964251955_03930, CLOINNGCF_964251955_11570, CLOINNGCF_964251955_00195